KBase model GCF_000265405.1: Arginine and proline metabolism
Organism: Belliella baltica DSM 15883
23 reactions and 25 genes.
The model file names no subsystems; reactions are grouped by the subsystem or pathway that their identifiers have in BiGG, VMH, KEGG or MetaCyc, so a group may be only a fragment of its pathway.

reaction | equation | compartment | EC | gene rule | PMID
rxn02360_c0: trans-4-Hydroxy-L-proline 2-epimerase | trans-4-Hydroxy-L-proline <=> cis-4-Hydroxy-D-proline | cytosol | 5.1.1.8 | BELBA_RS03530 | -
rxn00395_c0: L-Arginine iminohydrolase | H2O + L-Arginine => NH3 + Citrulline | cytosol | 3.5.3.6 | BELBA_RS11135 | -
rxn01637_c0: N2-Acetyl-L-ornithine:2-oxoglutarate aminotransferase | 2-Oxoglutarate + N-Acetylornithine <=> L-Glutamate + 2-Acetamido-5-oxopentanoate | cytosol | 2.6.1.11 | BELBA_RS13080 and BELBA_RS06745 | -
rxn00179_c0: ATP:L-glutamate 5-phosphotransferase | ATP + L-Glutamate <=> ADP + L-Glutamyl 5-phosphate | cytosol | 2.7.2.11 | BELBA_RS16795 | -
rxn02373_c0: L-glutamate-5-semialdehyde:NADP+ 5-oxidoreductase (phosphorylating) | NADPH + H+ + L-Glutamyl 5-phosphate => NADP + Phosphate + L-Glutamate5-semialdehyde | cytosol | 1.2.1.41 | BELBA_RS16800 | -
rxn02374_c0: L-glutamate 5-semialdehyde dehydratase (spontaneous) | L-Glutamate5-semialdehyde => H2O + H+ + 1-Pyrroline-5-carboxylate | cytosol | - | - | -
rxn00931_c0: L-Proline:NADP+ 5-oxidoreductase | NADP + L-Proline <=> NADPH + 2 H+ + 1-Pyrroline-5-carboxylate | cytosol | 1.5.1.2 | BELBA_RS17145 | -
rxn00929_c0: L-Proline:NAD+ 5-oxidoreductase | NAD + L-Proline <=> NADH + 2 H+ + 1-Pyrroline-5-carboxylate | cytosol | 1.5.1.2 | BELBA_RS17145 | -
rxn00467_c0: L-Ornithine:2-oxo-acid aminotransferase | 2-Oxoglutarate + Ornithine <=> L-Glutamate + L-Glutamate5-semialdehyde | cytosol | 2.6.1.13 | BELBA_RS01080 | -
rxn00192_c0: Acetyl-CoA:L-glutamate N-acetyltransferase | Acetyl-CoA + L-Glutamate => CoA + H+ + N-Acetyl-L-glutamate | cytosol | 2.3.1.1 | BELBA_RS06735 | -
rxn01636_c0: N2-Acetyl-L-ornithine:L-glutamate N-acetyltransferase | L-Glutamate + N-Acetylornithine <=> Ornithine + N-Acetyl-L-glutamate | cytosol | 2.3.1.35 | BELBA_RS06735 | -
rxn00469_c0: N2-Acetyl-L-ornithine amidohydrolase | H2O + N-Acetylornithine <=> Acetate + Ornithine | cytosol | 3.5.1.14, 3.5.1.16 | BELBA_RS13065 and BELBA_RS00095 | -
rxn01019_c0: Carbamoyl-phosphate:L-ornithine carbamoyltransferase | Ornithine + Carbamoylphosphate => Phosphate + H+ + Citrulline | cytosol | 2.1.3.3 | BELBA_RS13075 | -
rxn00470_c0: L-ornithine carboxy-lyase (putrescine-forming) | Ornithine + H+ => CO2 + Putrescine | cytosol | 4.1.1.17 | - | -
rxn01917_c0: ATP:N-acetyl-L-glutamate 5-phosphotransferase | ATP + N-Acetyl-L-glutamate <=> ADP + n-acetylglutamyl-phosphate | cytosol | 2.7.2.8 | BELBA_RS06750 and BELBA_RS13070 | -
rxn02465_c0: N-acetyl-L-glutamate-5-semialdehyde:NADP+ 5-oxidoreductase (phosphrylating) | NADPH + H+ + n-acetylglutamyl-phosphate => NADP + Phosphate + 2-Acetamido-5-oxopentanoate | cytosol | 1.2.1.38 | BELBA_RS06740 and BELBA_RS13085 | -
rxn00183_c0: L-Glutamate 5-semialdehyde:NAD+ oxidoreductase | H2O + NAD + L-Glutamate5-semialdehyde => NADH + L-Glutamate + 2 H+ | cytosol | 1.2.1.88, 1.5.1.12 | BELBA_RS01790 | -
rxn00405_c0: L-arginine carboxy-lyase (agmatine-forming) | L-Arginine + H+ => CO2 + Agmatine | cytosol | 4.1.1.19 | BELBA_RS10960 | -
rxn00858_c0: Agmatine amidinohydrolase | H2O + Agmatine => Urea + Putrescine | cytosol | 3.5.3.11 | BELBA_RS12560 | -
rxn00394_c0: L-Arginine amidinohydrolase | H2O + L-Arginine => Ornithine + Urea | cytosol | 3.5.3.1 | BELBA_RS10950 | -
rxn01459_c0: 4-Aminobutyraldehyde:NAD+ oxidoreductase | H2O + NADP + 4-Aminobutanal => NADPH + 2 H+ + GABA | cytosol | 1.2.1.3 | BELBA_RS00345 and BELBA_RS17225 and BELBA_RS06815 | -
rxn01851_c0: 4-aminobutanal:NAD+ 1-oxidoreductase | H2O + NAD + 4-Aminobutanal => NADH + 2 H+ + GABA | cytosol | 1.2.1.-, 1.2.1.19, 1.2.1.3 | BELBA_RS00345 and BELBA_RS17225 and BELBA_RS06815 | -
rxn00002_c0: Urea-1-carboxylate amidohydrolase | H2O + 3 H+ + Allophanate => 2 CO2 + 2 NH3 | cytosol | 3.5.1.54 | BELBA_RS14115 and BELBA_RS14110 | -